One subsystem of Lactobacillus acidophilus 30SC (Tjmoutinho/Lactobacillus), a genome-scale metabolic model of Lactobacillus acidophilus 30SC: 4 reactions and 2 genes.
The model file names no subsystems; reactions are grouped by the subsystem or pathway that their identifiers have in BiGG, VMH, KEGG or MetaCyc, so a group may be only a fragment of its pathway.

1. L-Isoleucine:2-oxoglutarate aminotransferase, EC 2.6.1.42
   2-Oxoglutarate + L-Isoleucine <-> L-Glutamate + 3MOP  (cytosol)
   Genes: 891391_._3_._peg_._1470

2. L-Valine:2-oxoglutarate aminotransferase, EC 2.6.1.42, 2.6.1.6
   2-Oxoglutarate + L-Valine <-> L-Glutamate + 3-Methyl-2-oxobutanoate  (cytosol)
   Genes: 891391_._3_._peg_._1470

3. L-Leucine:2-oxoglutarate aminotransferase, EC 2.6.1.42, 2.6.1.6, 2.6.1.67
   2-Oxoglutarate + L-Leucine <-> L-Glutamate + 4MOP  (cytosol)
   Genes: 891391_._3_._peg_._1470

4. acetyl-CoA:propanoyl-CoA 2-C-acetyltransferase, EC 2.3.1.16, 2.3.1.9
   Acetyl-CoA + Propionyl-CoA <-> CoA + 2-Methylacetoacetyl-CoA  (cytosol)
   Genes: 891391_._3_._peg_._620

Subsystem: Valine, leucine and isoleucine degradation